Reactions with no subsystem in Bacillus cereus (strain AH820) (part 62 of 76)
Subsystem of Path2Models BMID000000140499, a genome-scale metabolic model of Bacillus cereus (strain AH820). It holds 771 reactions and 20000 genes.

reaction | equation | compartment | EC | gene rule | PMID
MNXR22555_i | H2O + D-glyceraldehyde 3-phosphate + NAD(+) <-> 2 H(+) + NADH(2-) + 3-phospho-D-glycerate | intracellular | 1.2.1.3 | MetaCyc_GHSL_1385_MONOMER or MetaCyc_GHSL_1385_MONOMER_100 or MetaCyc_GHSL_1385_MONOMER_101 or MetaCyc_GHSL_1385_MONOMER_102 or MetaCyc_GHSL_1385_MONOMER_103 or MetaCyc_GHSL_1385_MONOMER_104 or MetaCyc_GHSL_1385_MONOMER_105 or MetaCyc_GHSL_1385_MONOMER_106 or MetaCyc_GHSL_1385_MONOMER_107 or MetaCyc_GHSL_1385_MONOMER_108 or MetaCyc_GHSL_1385_MONOMER_109 or MetaCyc_GHSL_1385_MONOMER_110 or MetaCyc_GHSL_1385_MONOMER_111 or MetaCyc_GHSL_1385_MONOMER_112 or MetaCyc_GHSL_1385_MONOMER_113 or MetaCyc_GHSL_1385_MONOMER_114 or MetaCyc_GHSL_1385_MONOMER_115 or MetaCyc_GHSL_1385_MONOMER_116 or MetaCyc_GHSL_1385_MONOMER_117 or MetaCyc_GHSL_1385_MONOMER_118 or MetaCyc_GHSL_1385_MONOMER_119 or MetaCyc_GHSL_1385_MONOMER_120 or MetaCyc_GHSL_1385_MONOMER_121 or MetaCyc_GHSL_1385_MONOMER_122 or MetaCyc_GHSL_1385_MONOMER_123 or MetaCyc_GHSL_1385_MONOMER_124 or MetaCyc_GHSL_1385_MONOMER_125 or MetaCyc_GHSL_1385_MONOMER_126 or MetaCyc_GHSL_1385_MONOMER_127 or MetaCyc_GHSL_1385_MONOMER_128 or MetaCyc_GHSL_1385_MONOMER_129 or MetaCyc_GHSL_1385_MONOMER_130 or MetaCyc_GHSL_1385_MONOMER_131 or MetaCyc_GHSL_1385_MONOMER_132 or MetaCyc_GHSL_1385_MONOMER_133 or MetaCyc_GHSL_1385_MONOMER_134 or MetaCyc_GHSL_1385_MONOMER_135 or MetaCyc_GHSL_1385_MONOMER_136 or MetaCyc_GHSL_1385_MONOMER_137 or MetaCyc_GHSL_1385_MONOMER_138 or MetaCyc_GHSL_1385_MONOMER_139 or MetaCyc_GHSL_1385_MONOMER_140 or MetaCyc_GHSL_1385_MONOMER_141 or MetaCyc_GHSL_1385_MONOMER_142 or MetaCyc_GHSL_1385_MONOMER_143 or MetaCyc_GHSL_1385_MONOMER_144 or MetaCyc_GHSL_1385_MONOMER_145 or MetaCyc_GHSL_1385_MONOMER_146 or MetaCyc_GHSL_1385_MONOMER_147 or MetaCyc_GHSL_1385_MONOMER_148 or MetaCyc_GHSL_1385_MONOMER_149 or MetaCyc_GHSL_1385_MONOMER_150 or MetaCyc_GHSL_1385_MONOMER_151 or MetaCyc_GHSL_1385_MONOMER_152 or MetaCyc_GHSL_1385_MONOMER_153 or MetaCyc_GHSL_1385_MONOMER_154 or MetaCyc_GHSL_1385_MONOMER_155 or MetaCyc_GHSL_1385_MONOMER_156 or MetaCyc_GHSL_1385_MONOMER_157 or MetaCyc_GHSL_1385_MONOMER_158 or MetaCyc_GHSL_1385_MONOMER_159 or MetaCyc_GHSL_1385_MONOMER_160 or MetaCyc_GHSL_1385_MONOMER_161 or MetaCyc_GHSL_1385_MONOMER_162 or MetaCyc_GHSL_1385_MONOMER_163 or MetaCyc_GHSL_1385_MONOMER_164 or MetaCyc_GHSL_1385_MONOMER_165 or MetaCyc_GHSL_1385_MONOMER_166 or MetaCyc_GHSL_1385_MONOMER_167 or MetaCyc_GHSL_1385_MONOMER_168 or MetaCyc_GHSL_1385_MONOMER_169 or MetaCyc_GHSL_1385_MONOMER_170 or MetaCyc_GHSL_1385_MONOMER_171 or MetaCyc_GHSL_1385_MONOMER_172 or MetaCyc_GHSL_1385_MONOMER_173 or MetaCyc_GHSL_1385_MONOMER_174 or MetaCyc_GHSL_1385_MONOMER_175 or MetaCyc_GHSL_1385_MONOMER_176 or MetaCyc_GHSL_1385_MONOMER_177 or MetaCyc_GHSL_1385_MONOMER_178 or MetaCyc_GHSL_1385_MONOMER_179 or MetaCyc_GHSL_1385_MONOMER_180 or MetaCyc_GHSL_1385_MONOMER_181 or MetaCyc_GHSL_1385_MONOMER_182 or MetaCyc_GHSL_1385_MONOMER_183 or MetaCyc_GHSL_1385_MONOMER_184 or MetaCyc_GHSL_1385_MONOMER_185 or MetaCyc_GHSL_1385_MONOMER_186 or MetaCyc_GHSL_1385_MONOMER_187 or MetaCyc_GHSL_1385_MONOMER_188 or MetaCyc_GHSL_1385_MONOMER_189 or MetaCyc_GHSL_1385_MONOMER_190 or MetaCyc_GHSL_1385_MONOMER_191 or MetaCyc_GHSL_1385_MONOMER_192 or MetaCyc_GHSL_1385_MONOMER_193 or MetaCyc_GHSL_1385_MONOMER_194 or MetaCyc_GHSL_1385_MONOMER_195 or MetaCyc_GHSL_1385_MONOMER_196 or MetaCyc_GHSL_1385_MONOMER_197 or MetaCyc_GHSL_1385_MONOMER_198 or MetaCyc_GHSL_1385_MONOMER_199 or MetaCyc_GHSL_1385_MONOMER_200 or MetaCyc_GHSL_1385_MONOMER_201 or MetaCyc_GHSL_1385_MONOMER_202 or MetaCyc_GHSL_1385_MONOMER_203 or MetaCyc_GHSL_1385_MONOMER_204 or MetaCyc_GHSL_1385_MONOMER_205 or MetaCyc_GHSL_1385_MONOMER_206 or MetaCyc_GHSL_1385_MONOMER_207 or MetaCyc_GHSL_1385_MONOMER_208 or MetaCyc_GHSL_1385_MONOMER_209 or MetaCyc_GHSL_1385_MONOMER_210 or MetaCyc_GHSL_1385_MONOMER_211 or MetaCyc_GHSL_1385_MONOMER_212 or MetaCyc_GHSL_1385_MONOMER_213 or MetaCyc_GHSL_1385_MONOMER_214 or MetaCyc_GHSL_1385_MONOMER_215 or MetaCyc_GHSL_1385_MONOMER_216 or MetaCyc_GHSL_1385_MONOMER_217 or MetaCyc_GHSL_1385_MONOMER_218 or MetaCyc_GHSL_1385_MONOMER_219 or MetaCyc_GHSL_1385_MONOMER_220 or MetaCyc_GHSL_1385_MONOMER_221 or MetaCyc_GHSL_1385_MONOMER_222 or MetaCyc_GHSL_1385_MONOMER_223 or MetaCyc_GHSL_1385_MONOMER_224 or MetaCyc_GHSL_1385_MONOMER_225 or MetaCyc_GHSL_1385_MONOMER_226 or MetaCyc_GHSL_1385_MONOMER_227 or MetaCyc_GHSL_1385_MONOMER_228 or MetaCyc_GHSL_1385_MONOMER_229 or MetaCyc_GHSL_1385_MONOMER_230 or MetaCyc_GHSL_1385_MONOMER_231 or MetaCyc_GHSL_1385_MONOMER_232 or MetaCyc_GHSL_1385_MONOMER_233 or MetaCyc_GHSL_1385_MONOMER_234 or MetaCyc_GHSL_1385_MONOMER_235 or MetaCyc_GHSL_1385_MONOMER_236 or MetaCyc_GHSL_1385_MONOMER_237 or MetaCyc_GHSL_1385_MONOMER_238 or MetaCyc_GHSL_1385_MONOMER_239 or MetaCyc_GHSL_1385_MONOMER_240 or MetaCyc_GHSL_1385_MONOMER_241 or MetaCyc_GHSL_1385_MONOMER_242 or MetaCyc_GHSL_1385_MONOMER_243 or MetaCyc_GHSL_1385_MONOMER_244 or MetaCyc_GHSL_1385_MONOMER_245 or MetaCyc_GHSL_1385_MONOMER_246 or MetaCyc_GHSL_1385_MONOMER_247 or MetaCyc_GHSL_1385_MONOMER_248 or MetaCyc_GHSL_1385_MONOMER_249 or MetaCyc_GHSL_1385_MONOMER_250 or MetaCyc_GHSL_1385_MONOMER_251 or MetaCyc_GHSL_1385_MONOMER_252 or MetaCyc_GHSL_1385_MONOMER_253 or MetaCyc_GHSL_1385_MONOMER_254 or MetaCyc_GHSL_1385_MONOMER_255 or MetaCyc_GHSL_1385_MONOMER_256 or MetaCyc_GHSL_1385_MONOMER_257 or MetaCyc_GHSL_1385_MONOMER_258 or MetaCyc_GHSL_1385_MONOMER_259 or MetaCyc_GHSL_1385_MONOMER_260 or MetaCyc_GHSL_1385_MONOMER_261 or MetaCyc_GHSL_1385_MONOMER_262 or MetaCyc_GHSL_1385_MONOMER_263 or MetaCyc_GHSL_1385_MONOMER_264 or MetaCyc_GHSL_1385_MONOMER_265 or MetaCyc_GHSL_1385_MONOMER_266 or MetaCyc_GHSL_1385_MONOMER_267 or MetaCyc_GHSL_1385_MONOMER_268 or MetaCyc_GHSL_1385_MONOMER_269 or MetaCyc_GHSL_1385_MONOMER_270 or MetaCyc_GHSL_1385_MONOMER_271 or MetaCyc_GHSL_1385_MONOMER_272 or MetaCyc_GHSL_1385_MONOMER_273 or MetaCyc_GHSL_1385_MONOMER_274 or MetaCyc_GHSL_1385_MONOMER_275 or MetaCyc_GHSL_1385_MONOMER_276 or MetaCyc_GHSL_1385_MONOMER_277 or MetaCyc_GHSL_1385_MONOMER_278 or MetaCyc_GHSL_1385_MONOMER_279 or MetaCyc_GHSL_1385_MONOMER_280 or MetaCyc_GHSL_1385_MONOMER_281 or MetaCyc_GHSL_1385_MONOMER_282 or MetaCyc_GHSL_1385_MONOMER_283 or MetaCyc_GHSL_1385_MONOMER_284 or MetaCyc_GHSL_1385_MONOMER_285 or MetaCyc_GHSL_1385_MONOMER_286 or MetaCyc_GHSL_1385_MONOMER_287 or MetaCyc_GHSL_1385_MONOMER_288 or MetaCyc_GHSL_1385_MONOMER_289 or MetaCyc_GHSL_1385_MONOMER_290 or MetaCyc_GHSL_1385_MONOMER_291 or MetaCyc_GHSL_1385_MONOMER_292 or MetaCyc_GHSL_1385_MONOMER_293 or MetaCyc_GHSL_1385_MONOMER_294 or MetaCyc_GHSL_1385_MONOMER_295 or MetaCyc_GHSL_1385_MONOMER_296 or MetaCyc_GHSL_1385_MONOMER_297 or MetaCyc_GHSL_1385_MONOMER_298 or MetaCyc_GHSL_1385_MONOMER_299 or MetaCyc_GHSL_1385_MONOMER_300 or MetaCyc_GHSL_1385_MONOMER_301 or MetaCyc_GHSL_1385_MONOMER_302 or MetaCyc_GHSL_1385_MONOMER_303 or MetaCyc_GHSL_1385_MONOMER_304 or MetaCyc_GHSL_1385_MONOMER_305 or MetaCyc_GHSL_1385_MONOMER_306 or MetaCyc_GHSL_1385_MONOMER_307 or MetaCyc_GHSL_1385_MONOMER_308 or MetaCyc_GHSL_1385_MONOMER_309 or MetaCyc_GHSL_1385_MONOMER_310 or MetaCyc_GHSL_1385_MONOMER_311 or MetaCyc_GHSL_1385_MONOMER_312 or MetaCyc_GHSL_1385_MONOMER_313 or MetaCyc_GHSL_1385_MONOMER_314 or MetaCyc_GHSL_1385_MONOMER_315 or MetaCyc_GHSL_1385_MONOMER_316 or MetaCyc_GHSL_1385_MONOMER_317 or MetaCyc_GHSL_1385_MONOMER_318 or MetaCyc_GHSL_1385_MONOMER_319 or MetaCyc_GHSL_1385_MONOMER_320 or MetaCyc_GHSL_1385_MONOMER_321 or MetaCyc_GHSL_1385_MONOMER_322 or MetaCyc_GHSL_1385_MONOMER_323 or MetaCyc_GHSL_1385_MONOMER_324 or MetaCyc_GHSL_1385_MONOMER_325 or MetaCyc_GHSL_1385_MONOMER_326 or MetaCyc_GHSL_1385_MONOMER_327 or MetaCyc_GHSL_1385_MONOMER_328 or MetaCyc_GHSL_1385_MONOMER_329 or MetaCyc_GHSL_1385_MONOMER_330 or MetaCyc_GHSL_1385_MONOMER_331 or MetaCyc_GHSL_1385_MONOMER_332 or MetaCyc_GHSL_1385_MONOMER_333 or MetaCyc_GHSL_1385_MONOMER_334 or MetaCyc_GHSL_1385_MONOMER_335 or MetaCyc_GHSL_1385_MONOMER_336 or MetaCyc_GHSL_1385_MONOMER_337 or MetaCyc_GHSL_1385_MONOMER_338 or MetaCyc_GHSL_1385_MONOMER_339 or MetaCyc_GHSL_1385_MONOMER_340 or MetaCyc_GHSL_1385_MONOMER_341 or MetaCyc_GHSL_1385_MONOMER_342 or MetaCyc_GHSL_1385_MONOMER_343 or MetaCyc_GHSL_1385_MONOMER_344 or MetaCyc_GHSL_1385_MONOMER_345 or MetaCyc_GHSL_1385_MONOMER_346 or MetaCyc_GHSL_1385_MONOMER_347 or MetaCyc_GHSL_1385_MONOMER_348 or MetaCyc_GHSL_1385_MONOMER_349 or MetaCyc_GHSL_1385_MONOMER_350 or MetaCyc_GHSL_1385_MONOMER_351 or MetaCyc_GHSL_1385_MONOMER_352 or MetaCyc_GHSL_1385_MONOMER_353 or MetaCyc_GHSL_1385_MONOMER_354 or MetaCyc_GHSL_1385_MONOMER_355 or MetaCyc_GHSL_1385_MONOMER_356 or MetaCyc_GHSL_1385_MONOMER_357 or MetaCyc_GHSL_1385_MONOMER_358 or MetaCyc_GHSL_1385_MONOMER_359 or MetaCyc_GHSL_1385_MONOMER_360 or MetaCyc_GHSL_1385_MONOMER_361 or MetaCyc_GHSL_1385_MONOMER_362 or MetaCyc_GHSL_1385_MONOMER_363 or MetaCyc_GHSL_1385_MONOMER_364 or MetaCyc_GHSL_1385_MONOMER_365 or MetaCyc_GHSL_1385_MONOMER_366 or MetaCyc_GHSL_1385_MONOMER_367 or MetaCyc_GHSL_1385_MONOMER_368 or MetaCyc_GHSL_1385_MONOMER_369 or MetaCyc_GHSL_1385_MONOMER_370 or MetaCyc_GHSL_1385_MONOMER_371 or MetaCyc_GHSL_1385_MONOMER_372 or MetaCyc_GHSL_1385_MONOMER_373 or MetaCyc_GHSL_1385_MONOMER_374 or MetaCyc_GHSL_1385_MONOMER_375 or MetaCyc_GHSL_1385_MONOMER_376 or MetaCyc_GHSL_1385_MONOMER_377 or MetaCyc_GHSL_1385_MONOMER_378 or MetaCyc_GHSL_1385_MONOMER_379 or MetaCyc_GHSL_1385_MONOMER_380 or MetaCyc_GHSL_1385_MONOMER_381 or MetaCyc_GHSL_1385_MONOMER_382 or MetaCyc_GHSL_1385_MONOMER_383 or MetaCyc_GHSL_1385_MONOMER_384 or MetaCyc_GHSL_1385_MONOMER_385 or MetaCyc_GHSL_1385_MONOMER_386 or MetaCyc_GHSL_1385_MONOMER_387 or MetaCyc_GHSL_1385_MONOMER_388 or MetaCyc_GHSL_1385_MONOMER_389 or MetaCyc_GHSL_1385_MONOMER_390 or MetaCyc_GHSL_1385_MONOMER_391 or MetaCyc_GHSL_1385_MONOMER_392 or MetaCyc_GHSL_1385_MONOMER_393 or MetaCyc_GHSL_1385_MONOMER_394 or MetaCyc_GHSL_1385_MONOMER_395 or MetaCyc_GHSL_1385_MONOMER_396 or MetaCyc_GHSL_1385_MONOMER_397 or MetaCyc_GHSL_1385_MONOMER_398 or MetaCyc_GHSL_1385_MONOMER_399 or MetaCyc_GHSL_1385_MONOMER_400 or MetaCyc_GHSL_1385_MONOMER_401 or MetaCyc_GHSL_1385_MONOMER_402 or MetaCyc_GHSL_1385_MONOMER_403 or MetaCyc_GHSL_1385_MONOMER_404 or MetaCyc_GHSL_1385_MONOMER_405 or MetaCyc_GHSL_1385_MONOMER_406 or MetaCyc_GHSL_1385_MONOMER_407 or MetaCyc_GHSL_1385_MONOMER_408 or MetaCyc_GHSL_1385_MONOMER_409 or MetaCyc_GHSL_1385_MONOMER_410 or MetaCyc_GHSL_1385_MONOMER_411 or MetaCyc_GHSL_1385_MONOMER_412 or MetaCyc_GHSL_1385_MONOMER_413 or MetaCyc_GHSL_1385_MONOMER_414 or MetaCyc_GHSL_1385_MONOMER_415 or MetaCyc_GHSL_1385_MONOMER_416 or MetaCyc_GHSL_1385_MONOMER_417 or MetaCyc_GHSL_1385_MONOMER_418 or MetaCyc_GHSL_1385_MONOMER_419 or MetaCyc_GHSL_1385_MONOMER_420 or MetaCyc_GHSL_1385_MONOMER_421 or MetaCyc_GHSL_1385_MONOMER_422 or MetaCyc_GHSL_1385_MONOMER_423 or MetaCyc_GHSL_1385_MONOMER_424 or MetaCyc_GHSL_1385_MONOMER_425 or MetaCyc_GHSL_1385_MONOMER_426 or MetaCyc_GHSL_1385_MONOMER_427 or MetaCyc_GHSL_1385_MONOMER_428 or MetaCyc_GHSL_1385_MONOMER_429 or MetaCyc_GHSL_1385_MONOMER_430 or MetaCyc_GHSL_1385_MONOMER_431 or MetaCyc_GHSL_1385_MONOMER_432 or MetaCyc_GHSL_1385_MONOMER_433 or MetaCyc_GHSL_1385_MONOMER_434 or MetaCyc_GHSL_1385_MONOMER_435 or MetaCyc_GHSL_1385_MONOMER_436 or MetaCyc_GHSL_1385_MONOMER_437 or MetaCyc_GHSL_1385_MONOMER_438 or MetaCyc_GHSL_1385_MONOMER_439 or MetaCyc_GHSL_1385_MONOMER_440 or MetaCyc_GHSL_1385_MONOMER_441 or MetaCyc_GHSL_1385_MONOMER_442 or MetaCyc_GHSL_1385_MONOMER_443 or MetaCyc_GHSL_1385_MONOMER_444 or MetaCyc_GHSL_1385_MONOMER_445 or MetaCyc_GHSL_1385_MONOMER_446 or MetaCyc_GHSL_1385_MONOMER_447 or MetaCyc_GHSL_1385_MONOMER_448 or MetaCyc_GHSL_1385_MONOMER_449 or MetaCyc_GHSL_1385_MONOMER_450 or MetaCyc_GHSL_1385_MONOMER_451 or MetaCyc_GHSL_1385_MONOMER_452 or MetaCyc_GHSL_1385_MONOMER_453 or MetaCyc_GHSL_1385_MONOMER_454 or MetaCyc_GHSL_1385_MONOMER_455 or MetaCyc_GHSL_1385_MONOMER_456 or MetaCyc_GHSL_1385_MONOMER_457 or MetaCyc_GHSL_1385_MONOMER_458 or MetaCyc_GHSL_1385_MONOMER_459 or MetaCyc_GHSL_1385_MONOMER_460 or MetaCyc_GHSL_1385_MONOMER_461 or MetaCyc_GHSL_1385_MONOMER_462 or MetaCyc_GHSL_1385_MONOMER_463 or MetaCyc_GHSL_1385_MONOMER_464 or MetaCyc_GHSL_1385_MONOMER_465 or MetaCyc_GHSL_1385_MONOMER_466 or MetaCyc_GHSL_1385_MONOMER_467 or MetaCyc_GHSL_1385_MONOMER_468 or MetaCyc_GHSL_1385_MONOMER_469 or MetaCyc_GHSL_1385_MONOMER_470 or MetaCyc_GHSL_1385_MONOMER_471 or MetaCyc_GHSL_1385_MONOMER_472 or MetaCyc_GHSL_1385_MONOMER_473 or MetaCyc_GHSL_1385_MONOMER_474 or MetaCyc_GHSL_1385_MONOMER_475 or MetaCyc_GHSL_1385_MONOMER_476 or MetaCyc_GHSL_1385_MONOMER_477 or MetaCyc_GHSL_1385_MONOMER_478 or MetaCyc_GHSL_1385_MONOMER_479 or MetaCyc_GHSL_1385_MONOMER_480 or MetaCyc_GHSL_1385_MONOMER_481 or MetaCyc_GHSL_1385_MONOMER_482 or MetaCyc_GHSL_1385_MONOMER_483 or MetaCyc_GHSL_1385_MONOMER_484 or MetaCyc_GHSL_1385_MONOMER_485 or MetaCyc_GHSL_1385_MONOMER_486 or MetaCyc_GHSL_1385_MONOMER_487 or MetaCyc_GHSL_1385_MONOMER_488 or MetaCyc_GHSL_1385_MONOMER_489 or MetaCyc_GHSL_1385_MONOMER_490 or MetaCyc_GHSL_1385_MONOMER_491 or MetaCyc_GHSL_1385_MONOMER_492 or MetaCyc_GHSL_1385_MONOMER_493 or MetaCyc_GHSL_1385_MONOMER_494 or MetaCyc_GHSL_1385_MONOMER_495 or MetaCyc_GHSL_1385_MONOMER_496 or MetaCyc_GHSL_1385_MONOMER_497 or MetaCyc_GHSL_1385_MONOMER_498 or MetaCyc_GHSL_1385_MONOMER_499 or MetaCyc_GHSL_1385_MONOMER_500 or MetaCyc_GHSL_1385_MONOMER_501 or MetaCyc_GHSL_1385_MONOMER_502 or MetaCyc_GHSL_1385_MONOMER_503 or MetaCyc_GHSL_1385_MONOMER_504 or MetaCyc_GHSL_1385_MONOMER_505 or MetaCyc_GHSL_1385_MONOMER_506 or MetaCyc_GHSL_1385_MONOMER_507 or MetaCyc_GHSL_1385_MONOMER_508 or MetaCyc_GHSL_1385_MONOMER_509 or MetaCyc_GHSL_1385_MONOMER_510 or MetaCyc_GHSL_1385_MONOMER_511 or MetaCyc_GHSL_1385_MONOMER_512 or MetaCyc_GHSL_1385_MONOMER_513 or MetaCyc_GHSL_1385_MONOMER_514 or MetaCyc_GHSL_1385_MONOMER_515 or MetaCyc_GHSL_1385_MONOMER_516 or MetaCyc_GHSL_1385_MONOMER_517 or MetaCyc_GHSL_1385_MONOMER_518 or MetaCyc_GHSL_1385_MONOMER_519 or MetaCyc_GHSL_1385_MONOMER_520 or MetaCyc_GHSL_1385_MONOMER_521 or MetaCyc_GHSL_1385_MONOMER_522 or MetaCyc_GHSL_1385_MONOMER_523 or MetaCyc_GHSL_1385_MONOMER_524 or MetaCyc_GHSL_1385_MONOMER_525 or MetaCyc_GHSL_1385_MONOMER_526 or MetaCyc_GHSL_1385_MONOMER_527 or MetaCyc_GHSL_1385_MONOMER_528 or MetaCyc_GHSL_1385_MONOMER_529 or MetaCyc_GHSL_1385_MONOMER_530 or MetaCyc_GHSL_1385_MONOMER_531 or MetaCyc_GHSL_1385_MONOMER_532 or MetaCyc_GHSL_1385_MONOMER_533 or MetaCyc_GHSL_1385_MONOMER_534 or MetaCyc_GHSL_1385_MONOMER_535 or MetaCyc_GHSL_1385_MONOMER_536 or MetaCyc_GHSL_1385_MONOMER_537 or MetaCyc_GHSL_1385_MONOMER_538 or MetaCyc_GHSL_1385_MONOMER_539 or MetaCyc_GHSL_1385_MONOMER_540 or MetaCyc_GHSL_1385_MONOMER_541 or MetaCyc_GHSL_1385_MONOMER_542 or MetaCyc_GHSL_1385_MONOMER_543 or MetaCyc_GHSL_1385_MONOMER_544 or MetaCyc_GHSL_1385_MONOMER_545 or MetaCyc_GHSL_1385_MONOMER_546 or MetaCyc_GHSL_1385_MONOMER_547 or MetaCyc_GHSL_1385_MONOMER_548 or MetaCyc_GHSL_1385_MONOMER_549 or MetaCyc_GHSL_1385_MONOMER_550 or MetaCyc_GHSL_1385_MONOMER_551 or MetaCyc_GHSL_1385_MONOMER_552 or MetaCyc_GHSL_1385_MONOMER_553 or MetaCyc_GHSL_1385_MONOMER_554 or MetaCyc_GHSL_1385_MONOMER_555 or MetaCyc_GHSL_1385_MONOMER_556 or MetaCyc_GHSL_1385_MONOMER_557 or MetaCyc_GHSL_1385_MONOMER_558 or MetaCyc_GHSL_1385_MONOMER_559 or MetaCyc_GHSL_1385_MONOMER_560 or MetaCyc_GHSL_1385_MONOMER_561 or MetaCyc_GHSL_1385_MONOMER_562 or MetaCyc_GHSL_1385_MONOMER_563 or MetaCyc_GHSL_1385_MONOMER_564 or MetaCyc_GHSL_1385_MONOMER_565 or MetaCyc_GHSL_1385_MONOMER_566 or MetaCyc_GHSL_1385_MONOMER_567 or MetaCyc_GHSL_1385_MONOMER_568 or MetaCyc_GHSL_1385_MONOMER_569 or MetaCyc_GHSL_1385_MONOMER_570 or MetaCyc_GHSL_1385_MONOMER_571 or MetaCyc_GHSL_1385_MONOMER_572 or MetaCyc_GHSL_1385_MONOMER_573 or MetaCyc_GHSL_1385_MONOMER_574 or MetaCyc_GHSL_1385_MONOMER_575 or MetaCyc_GHSL_1385_MONOMER_576 or MetaCyc_GHSL_1385_MONOMER_577 or MetaCyc_GHSL_1385_MONOMER_578 or MetaCyc_GHSL_1385_MONOMER_579 or MetaCyc_GHSL_1385_MONOMER_580 or MetaCyc_GHSL_1385_MONOMER_581 or MetaCyc_GHSL_1385_MONOMER_582 or MetaCyc_GHSL_1385_MONOMER_583 or MetaCyc_GHSL_1385_MONOMER_584 or MetaCyc_GHSL_1385_MONOMER_585 or MetaCyc_GHSL_1385_MONOMER_586 or MetaCyc_GHSL_1385_MONOMER_587 or MetaCyc_GHSL_1385_MONOMER_588 or MetaCyc_GHSL_1385_MONOMER_589 or MetaCyc_GHSL_1385_MONOMER_590 or MetaCyc_GHSL_1385_MONOMER_591 or MetaCyc_GHSL_1385_MONOMER_592 or MetaCyc_GHSL_1385_MONOMER_593 or MetaCyc_GHSL_1385_MONOMER_594 or MetaCyc_GHSL_1385_MONOMER_595 or MetaCyc_GHSL_1385_MONOMER_596 or MetaCyc_GHSL_1385_MONOMER_597 or MetaCyc_GHSL_1385_MONOMER_598 or MetaCyc_GHSL_1385_MONOMER_599 or MetaCyc_GHSL_1385_MONOMER_600 or MetaCyc_GHSL_1385_MONOMER_601 or MetaCyc_GHSL_1385_MONOMER_602 or MetaCyc_GHSL_1385_MONOMER_603 or MetaCyc_GHSL_1385_MONOMER_604 or MetaCyc_GHSL_1385_MONOMER_605 or MetaCyc_GHSL_1385_MONOMER_606 or MetaCyc_GHSL_1385_MONOMER_607 or MetaCyc_GHSL_1385_MONOMER_608 or MetaCyc_GHSL_1385_MONOMER_609 or MetaCyc_GHSL_1385_MONOMER_610 or MetaCyc_GHSL_1385_MONOMER_611 or MetaCyc_GHSL_1385_MONOMER_612 or MetaCyc_GHSL_1385_MONOMER_613 or MetaCyc_GHSL_1385_MONOMER_614 or MetaCyc_GHSL_1385_MONOMER_615 or MetaCyc_GHSL_1385_MONOMER_616 or MetaCyc_GHSL_1385_MONOMER_617 or MetaCyc_GHSL_1385_MONOMER_618 or MetaCyc_GHSL_1385_MONOMER_619 or MetaCyc_GHSL_1385_MONOMER_620 or MetaCyc_GHSL_1385_MONOMER_621 or MetaCyc_GHSL_1385_MONOMER_622 or MetaCyc_GHSL_1385_MONOMER_623 or MetaCyc_GHSL_1385_MONOMER_624 or MetaCyc_GHSL_1385_MONOMER_625 or MetaCyc_GHSL_1385_MONOMER_626 or MetaCyc_GHSL_1385_MONOMER_627 or MetaCyc_GHSL_1385_MONOMER_628 or MetaCyc_GHSL_1385_MONOMER_629 or MetaCyc_GHSL_1385_MONOMER_630 or MetaCyc_GHSL_1385_MONOMER_631 or MetaCyc_GHSL_1385_MONOMER_632 or MetaCyc_GHSL_1385_MONOMER_633 or MetaCyc_GHSL_1385_MONOMER_634 or MetaCyc_GHSL_1385_MONOMER_635 or MetaCyc_GHSL_1385_MONOMER_636 or MetaCyc_GHSL_1385_MONOMER_637 or MetaCyc_GHSL_1385_MONOMER_638 or MetaCyc_GHSL_1385_MONOMER_639 or MetaCyc_GHSL_1385_MONOMER_640 or MetaCyc_GHSL_1385_MONOMER_641 or MetaCyc_GHSL_1385_MONOMER_642 or MetaCyc_GHSL_1385_MONOMER_643 or MetaCyc_GHSL_1385_MONOMER_644 or MetaCyc_GHSL_1385_MONOMER_645 or MetaCyc_GHSL_1385_MONOMER_646 or MetaCyc_GHSL_1385_MONOMER_647 or MetaCyc_GHSL_1385_MONOMER_648 or MetaCyc_GHSL_1385_MONOMER_649 or MetaCyc_GHSL_1385_MONOMER_650 or MetaCyc_GHSL_1385_MONOMER_651 or MetaCyc_GHSL_1385_MONOMER_652 or MetaCyc_GHSL_1385_MONOMER_653 or MetaCyc_GHSL_1385_MONOMER_654 or MetaCyc_GHSL_1385_MONOMER_655 or MetaCyc_GHSL_1385_MONOMER_656 or MetaCyc_GHSL_1385_MONOMER_657 or MetaCyc_GHSL_1385_MONOMER_658 or MetaCyc_GHSL_1385_MONOMER_659 or MetaCyc_GHSL_1385_MONOMER_660 or MetaCyc_GHSL_1385_MONOMER_661 or MetaCyc_GHSL_1385_MONOMER_662 or MetaCyc_GHSL_1385_MONOMER_663 or MetaCyc_GHSL_1385_MONOMER_664 or MetaCyc_GHSL_1385_MONOMER_665 or MetaCyc_GHSL_1385_MONOMER_666 or MetaCyc_GHSL_1385_MONOMER_667 or MetaCyc_GHSL_1385_MONOMER_668 or MetaCyc_GHSL_1385_MONOMER_669 or MetaCyc_GHSL_1385_MONOMER_670 or MetaCyc_GHSL_1385_MONOMER_671 or MetaCyc_GHSL_1385_MONOMER_672 or MetaCyc_GHSL_1385_MONOMER_673 or MetaCyc_GHSL_1385_MONOMER_674 or MetaCyc_GHSL_1385_MONOMER_675 or MetaCyc_GHSL_1385_MONOMER_676 or MetaCyc_GHSL_1385_MONOMER_677 or MetaCyc_GHSL_1385_MONOMER_678 or MetaCyc_GHSL_1385_MONOMER_679 or MetaCyc_GHSL_1385_MONOMER_680 or MetaCyc_GHSL_1385_MONOMER_681 or MetaCyc_GHSL_1385_MONOMER_682 or MetaCyc_GHSL_1385_MONOMER_683 or MetaCyc_GHSL_1385_MONOMER_684 or MetaCyc_GHSL_1385_MONOMER_685 or MetaCyc_GHSL_1385_MONOMER_686 or MetaCyc_GHSL_1385_MONOMER_687 or MetaCyc_GHSL_1385_MONOMER_688 or MetaCyc_GHSL_1385_MONOMER_689 or MetaCyc_GHSL_1385_MONOMER_690 or MetaCyc_GHSL_1385_MONOMER_691 or MetaCyc_GHSL_1385_MONOMER_692 or MetaCyc_GHSL_1385_MONOMER_693 or MetaCyc_GHSL_1385_MONOMER_694 or MetaCyc_GHSL_1385_MONOMER_695 or MetaCyc_GHSL_1385_MONOMER_696 or MetaCyc_GHSL_1385_MONOMER_697 or MetaCyc_GHSL_1385_MONOMER_698 or MetaCyc_GHSL_1385_MONOMER_699 or MetaCyc_GHSL_1385_MONOMER_700